MGYG000317366.gff (ParkinsonLab/ChickenGIT_modeling), a genome-scale metabolic model of an organism or community that the file does not name: subsystems with one or two reactions (part 2 of 2)

putrescine degradation IV
1. 3-aminopropanal:NAD+ oxidoreductase, EC 1.2.1.3, 1.1.1.70
   2 H+ + NADH + beta-Alanine <=> H2O + NAD + 3-Aminopropanal  (cytosol)
   Genes: MGYG000317366_1_59400_56821
2. 4-aminobutanal:NAD+ 1-oxidoreductase, EC 1.2.1.3, 1.1.1.70
   H2O + NAD + 4-Aminobutanal => 2 H+ + NADH + GABA  (cytosol)
   Genes: MGYG000317366_1_59400_56821

putrescine degradation V
1. 3-aminopropanal:NAD+ oxidoreductase, EC 1.2.1.3, 1.1.1.70
   2 H+ + NADH + beta-Alanine <=> H2O + NAD + 3-Aminopropanal  (cytosol)
   Genes: MGYG000317366_1_59400_56821
2. 4-aminobutanal:NAD+ 1-oxidoreductase, EC 1.2.1.3, 1.1.1.70
   H2O + NAD + 4-Aminobutanal => 2 H+ + NADH + GABA  (cytosol)
   Genes: MGYG000317366_1_59400_56821

L-lysine degradation X
1. 3-aminopropanal:NAD+ oxidoreductase, EC 1.2.1.3, 1.1.1.70
   2 H+ + NADH + beta-Alanine <=> H2O + NAD + 3-Aminopropanal  (cytosol)
   Genes: MGYG000317366_1_59400_56821
2. 4-aminobutanal:NAD+ 1-oxidoreductase, EC 1.2.1.3, 1.1.1.70
   H2O + NAD + 4-Aminobutanal => 2 H+ + NADH + GABA  (cytosol)
   Genes: MGYG000317366_1_59400_56821

L-threonine degradation I
1. propanoyl-CoA:phosphate propanoyltransferase, EC 2.3.1.222
   Phosphate + Propionyl-CoA <=> CoA + Propionyl phosphate  (cytosol)
   Genes: MGYG000317366_2_115532_114543
2. ATP:branched-chain-fatty-acid 1-phosphotransferase, EC 2.7.2.7, 2.7.2.1, 2.7.2.15, 2.7.2.14
   H+ + ATP + Isobutyrate <=> ADP + 2-Methylpropionyl phosphate  (cytosol)
   Genes: MGYG000317366_2_114407_113208

methylglyoxal degradation III
1. Glycerol:NAD+ oxidoreductase, EC 1.1.1.1
   NAD + Glycerol <=> H+ + NADH + D-Glyceraldehyde  (cytosol)
   Genes: MGYG000317366_1_59400_56821
2. Glycerol:NADP+ oxidoreductase, EC 1.1.1.2
   NADP + Glycerol <=> H+ + NADPH + D-Glyceraldehyde  (cytosol)
   Genes: MGYG000317366_16_36249_35140 or MGYG000317366_1_59376_56800

galactitol degradation
1. ATP:D-tagatose-6-phosphate 1-phosphotransferase, EC 2.7.1.11
   ATP + D-Tagatose 6-phosphate => H+ + ADP + D-Tagatose 1,6-biphosphate  (cytosol)
   Genes: MGYG000317366_3_75889_76806 or MGYG000317366_6_34761_33622
2. D-tagatose 1,6-bisphosphate D-glyceraldehyde-3-phosphate-lyase (glycerone-phosphate-forming), EC 4.1.2.40
   D-Tagatose 1,6-biphosphate <=> Glycerone-phosphate + Glyceraldehyde3-phosphate  (cytosol)
   Genes: MGYG000317366_2_139643_138717

lactose and galactose degradation I
1. ATP:D-tagatose-6-phosphate 1-phosphotransferase, EC 2.7.1.11
   ATP + D-Tagatose 6-phosphate => H+ + ADP + D-Tagatose 1,6-biphosphate  (cytosol)
   Genes: MGYG000317366_3_75889_76806 or MGYG000317366_6_34761_33622
2. D-tagatose 1,6-bisphosphate D-glyceraldehyde-3-phosphate-lyase (glycerone-phosphate-forming), EC 4.1.2.40
   D-Tagatose 1,6-biphosphate <=> Glycerone-phosphate + Glyceraldehyde3-phosphate  (cytosol)
   Genes: MGYG000317366_2_139643_138717

N-acetyl-D-galactosamine degradation
1. ATP:D-tagatose-6-phosphate 1-phosphotransferase, EC 2.7.1.11
   ATP + D-Tagatose 6-phosphate => H+ + ADP + D-Tagatose 1,6-biphosphate  (cytosol)
   Genes: MGYG000317366_3_75889_76806 or MGYG000317366_6_34761_33622
2. D-tagatose 1,6-bisphosphate D-glyceraldehyde-3-phosphate-lyase (glycerone-phosphate-forming), EC 4.1.2.40
   D-Tagatose 1,6-biphosphate <=> Glycerone-phosphate + Glyceraldehyde3-phosphate  (cytosol)
   Genes: MGYG000317366_2_139643_138717

D-galactosamine and N-acetyl-D-galactosamine degradation
1. ATP:D-tagatose-6-phosphate 1-phosphotransferase, EC 2.7.1.11
   ATP + D-Tagatose 6-phosphate => H+ + ADP + D-Tagatose 1,6-biphosphate  (cytosol)
   Genes: MGYG000317366_3_75889_76806 or MGYG000317366_6_34761_33622
2. D-tagatose 1,6-bisphosphate D-glyceraldehyde-3-phosphate-lyase (glycerone-phosphate-forming), EC 4.1.2.40
   D-Tagatose 1,6-biphosphate <=> Glycerone-phosphate + Glyceraldehyde3-phosphate  (cytosol)
   Genes: MGYG000317366_2_139643_138717

D-tagatose degradation
1. D-tagatose 1,6-bisphosphate D-glyceraldehyde-3-phosphate-lyase (glycerone-phosphate-forming), EC 4.1.2.40
   D-Tagatose 1,6-biphosphate <=> Glycerone-phosphate + Glyceraldehyde3-phosphate  (cytosol)
   Genes: MGYG000317366_2_139643_138717

pyrimidine ribonucleosides salvage II
1. Uridine ribohydrolase, EC 3.2.2.3
   H2O + Uridine <=> Uracil + D-Ribose  (cytosol)
   Genes: MGYG000317366_4_58513_56789
2. Uridine ribohydrolase, EC 3.2.2.3
   H2O + Uridine <=> Uracil + beta-D-Ribofuranose  (cytosol)
   Genes: MGYG000317366_4_58513_56789

pyrimidine ribonucleosides salvage III
1. Uridine ribohydrolase, EC 3.2.2.3
   H2O + Uridine <=> Uracil + D-Ribose  (cytosol)
   Genes: MGYG000317366_4_58513_56789
2. Uridine ribohydrolase, EC 3.2.2.3
   H2O + Uridine <=> Uracil + beta-D-Ribofuranose  (cytosol)
   Genes: MGYG000317366_4_58513_56789

pyruvate fermentation to butanol II (engineered)
1. butanal:NAD+ oxidoreductase (CoA-acylating), EC 1.2.1.57
   CoA + NAD + Butanal <=> H+ + NADH + Butyryl-CoA  (cytosol)
   Genes: MGYG000317366_1_59400_56821
2. butanal:NADP+ oxidoreductase (CoA-acylating), EC 1.2.1.57
   CoA + NADP + Butanal <=> H+ + NADPH + Butyryl-CoA  (cytosol)
   Genes: MGYG000317366_1_59400_56821

formaldehyde oxidation VII (THF pathway)
1. 5,10-methylenetetrahydrofolate:NADP+ oxidoreductase, EC 1.5.1.5
   NADP + 5-10-Methylenetetrahydrofolate <=> NADPH + 5-10-Methenyltetrahydrofolate  (cytosol)
   Genes: MGYG000317366_25_12483_11656
2. 5,10-Methenyltetrahydrofolate 5-hydrolase(decyclizing), EC 3.5.4.9
   H2O + 5-10-Methenyltetrahydrofolate <=> H+ + 10-Formyltetrahydrofolate  (cytosol)
   Genes: MGYG000317366_25_12483_11656

aminopropanol phosphate biosynthesis II
1. L-Threonine:NAD+ oxidoreductase, EC 1.1.1.103
   NAD + L-Threonine => H+ + NADH + L-2-Amino-acetoacetate  (cytosol)
   Genes: MGYG000317366_16_36210_35131 or MGYG000317366_1_59400_56821

L-threonine degradation III (to methylglyoxal)
1. L-Threonine:NAD+ oxidoreductase, EC 1.1.1.103
   NAD + L-Threonine => H+ + NADH + L-2-Amino-acetoacetate  (cytosol)
   Genes: MGYG000317366_16_36210_35131 or MGYG000317366_1_59400_56821

L-threonine degradation II
1. L-Threonine:NAD+ oxidoreductase, EC 1.1.1.103
   NAD + L-Threonine => H+ + NADH + L-2-Amino-acetoacetate  (cytosol)
   Genes: MGYG000317366_16_36210_35131 or MGYG000317366_1_59400_56821

UDP-beta-L-arabinose biosynthesis I (from UDP-alpha-D-xylose)
1. UDP-L-arabinose 4-epimerase, EC 5.1.3.5
   UDP-L-arabinose <=> UDP-xylose  (cytosol)
   Genes: MGYG000317366_2_70459_71466

photorespiration II
1. 2-Phospho-D-glycerate 2,3-phosphomutase, EC 5.4.2.12
   2-Phospho-D-glycerate <=> 3-Phosphoglycerate  (cytosol)
   Genes: MGYG000317366_31_2939_4447

3,6-anhydro-alpha-L-galactopyranose degradation
1. 2-Dehydro-3-deoxy-D-gluconate:NAD+ 5-oxidoreductase, EC 1.1.1.127
   NAD + 2-keto-3-deoxygluconate <=> H+ + NADH + 2,5-Diketo-3-deoxy-D-gluconate  (cytosol)
   Genes: MGYG000317366_2_68809_69567

2-deoxy-D-glucose 6-phosphate degradation
1. 2-Dehydro-3-deoxy-D-gluconate:NAD+ 5-oxidoreductase, EC 1.1.1.127
   NAD + 2-keto-3-deoxygluconate <=> H+ + NADH + 2,5-Diketo-3-deoxy-D-gluconate  (cytosol)
   Genes: MGYG000317366_2_68809_69567
2. 2-deoxy-D-gluconate 3-dehydrogenase, EC 1.1.1.125
   NAD + 2-Deoxy-D-gluconate <=> H+ + NADH + 3-Dehydro-2-deoxy-D-gluconate  (cytosol)
   Genes: MGYG000317366_2_68809_69567

purine deoxyribonucleosides salvage
1. ATP:dAMP phosphotransferase, EC 2.7.4.3
   H+ + ATP + dAMP <=> ADP + dADP  (cytosol)
   Genes: MGYG000317366_23_13362_12772

myo-inositol degradation I
1. 2-Deoxy-5-keto-D-gluconic acid 6-phosphate Dihydroxyacetone phosphate-lyase, EC 4.1.2.29
   DKHP <=> Glycerone-phosphate + 3-Oxopropanoate  (cytosol)
   Genes: MGYG000317366_2_139643_138717

tetrahydrofolate biosynthesis II
1. 10-Formyltetrahydrofolate:L-glutamate ligase (ADP-forming), EC 6.3.2.12
   ATP + L-Glutamate + 10-Formyltetrahydrofolate => Phosphate + H+ + ADP + 10-Formyl-THF-L-glutamate  (cytosol)
   Genes: MGYG000317366_1_79009_80046
2. 7,8-dihydropteroate:L-glutamate ligase (ADP-forming), EC 6.3.2.12
   ATP + L-Glutamate + Dihydropteroate => Phosphate + H+ + ADP + Dihydrofolate  (cytosol)
   Genes: MGYG000317366_1_79009_80046

tetrahydrofolate biosynthesis
1. 10-Formyltetrahydrofolate:L-glutamate ligase (ADP-forming), EC 6.3.2.12
   ATP + L-Glutamate + 10-Formyltetrahydrofolate => Phosphate + H+ + ADP + 10-Formyl-THF-L-glutamate  (cytosol)
   Genes: MGYG000317366_1_79009_80046
2. 7,8-dihydropteroate:L-glutamate ligase (ADP-forming), EC 6.3.2.12
   ATP + L-Glutamate + Dihydropteroate => Phosphate + H+ + ADP + Dihydrofolate  (cytosol)
   Genes: MGYG000317366_1_79009_80046

FOLATE-SYN-GS1
1. 10-Formyltetrahydrofolate:L-glutamate ligase (ADP-forming), EC 6.3.2.12
   ATP + L-Glutamate + 10-Formyltetrahydrofolate => Phosphate + H+ + ADP + 10-Formyl-THF-L-glutamate  (cytosol)
   Genes: MGYG000317366_1_79009_80046
2. 7,8-dihydropteroate:L-glutamate ligase (ADP-forming), EC 6.3.2.12
   ATP + L-Glutamate + Dihydropteroate => Phosphate + H+ + ADP + Dihydrofolate  (cytosol)
   Genes: MGYG000317366_1_79009_80046

tetrahydrofolate salvage from 5,10-methenyltetrahydrofolate
1. 5,10-Methenyltetrahydrofolate 5-hydrolase(decyclizing), EC 3.5.4.9
   H2O + 5-10-Methenyltetrahydrofolate <=> H+ + 10-Formyltetrahydrofolate  (cytosol)
   Genes: MGYG000317366_25_12483_11656

beta-(1,4)-mannan degradation
1. D-Mannose 6-phosphate 1,6-phosphomutase, EC 5.4.2.8, 2.7.5.7
   D-mannose-6-phosphate <=> D-Mannose1-phosphate  (cytosol)
   Genes: MGYG000317366_33_1869_184

beta-1,4-D-mannosyl-N-acetyl-D-glucosamine degradation
1. D-Mannose 6-phosphate 1,6-phosphomutase, EC 5.4.2.8, 2.7.5.7
   D-mannose-6-phosphate <=> D-Mannose1-phosphate  (cytosol)
   Genes: MGYG000317366_33_1869_184

pyrimidine ribonucleosides degradation
1. Uridine:phosphate alpha-D-ribosyltransferase, EC 2.4.2.2, 2.4.2.3
   Phosphate + Uridine <=> Ribose 1-phosphate + Uracil  (cytosol)
   Genes: MGYG000317366_5_3930_5117
2. 5-fluorouridine:phosphate alpha-D-ribosyltransferase, EC 2.4.2.2, 2.4.2.3
   Ribose 1-phosphate + 5-FU <=> Phosphate + 5-Fluorouridine  (cytosol)
   Genes: MGYG000317366_5_3930_5117

fructose degradation
1. ATP:D-fructose-1-phosphate 6-phosphotransferase, EC 2.7.1.56
   ATP + D-fructose-1-phosphate => H+ + ADP + D-fructose-1,6-bisphosphate  (cytosol)
   Genes: MGYG000317366_3_75889_76806
2. ATP:D-tagatose-6-phosphate 1-phosphotransferase, EC 2.7.1.11
   ATP + D-Tagatose 6-phosphate => H+ + ADP + D-Tagatose 1,6-biphosphate  (cytosol)
   Genes: MGYG000317366_3_75889_76806 or MGYG000317366_6_34761_33622

chitin derivatives degradation
1. N-Acetyl-D-glucosamine 1-phosphate 1,6-phosphomutase, EC 5.4.2.3, 2.7.5.2
   N-Acetyl-D-glucosamine 6-phosphate <=> N-Acetyl-D-glucosamine1-phosphate  (cytosol)
   Genes: MGYG000317366_6_31793_30435

pyrimidine deoxyribonucleosides salvage
1. 5,10-Methylenetetrahydrofolate:dUMP C-methyltransferase, EC 2.1.1.45
   5-10-Methylenetetrahydrofolate + dUMP => dTMP + Dihydrofolate  (cytosol)
   Genes: MGYG000317366_20_14287_13472
2. TMDSf, EC 2.1.1.45
   5-10-Methylenetetrahydrofolate + dUMP + FMNH2 <=> H+ + Tetrahydrofolate + dTMP + FMN  (cytosol)
   Genes: MGYG000317366_20_14287_13472

glycerol degradation III
1. Propane-1,3-diol:NAD+ 1-oxidoreductase, EC 1.1.1.1
   H+ + NADH + Propanal <=> NAD + Optal  (cytosol)
   Genes: MGYG000317366_16_36252_35131 or MGYG000317366_1_59400_56821
2. propane-1,3-diol:NAD+ 1-oxidoreductase, EC 1.1.1.202
   NAD + 1,3-Propanediol <=> H+ + NADH + 3-Hydroxypropanal  (cytosol)
   Genes: MGYG000317366_16_36252_35131 or MGYG000317366_1_59400_56821

m-cresol degradation
1. Phenylethylalcohol:NAD+ oxidoreductase, EC 1.1.1.1
   NAD + 2-phenylethanol <=> H+ + NADH + alpha-Tolualdehyde  (cytosol)
   Genes: MGYG000317366_1_59400_56821
2. 4-Hydroxyphenylethanol:NAD+ oxidoreductase, EC 1.1.1.1
   NAD + Tyrosol <=> H+ + NADH + 4-Hydroxyphenylacetaldehyde  (cytosol)
   Genes: MGYG000317366_1_59400_56821

1,3-dimethylbenzene degradation to 3-methylbenzoate
1. Phenylethylalcohol:NAD+ oxidoreductase, EC 1.1.1.1
   NAD + 2-phenylethanol <=> H+ + NADH + alpha-Tolualdehyde  (cytosol)
   Genes: MGYG000317366_1_59400_56821
2. 4-Hydroxyphenylethanol:NAD+ oxidoreductase, EC 1.1.1.1
   NAD + Tyrosol <=> H+ + NADH + 4-Hydroxyphenylacetaldehyde  (cytosol)
   Genes: MGYG000317366_1_59400_56821

1,4-dimethylbenzene degradation to 4-methylbenzoate
1. Phenylethylalcohol:NAD+ oxidoreductase, EC 1.1.1.1
   NAD + 2-phenylethanol <=> H+ + NADH + alpha-Tolualdehyde  (cytosol)
   Genes: MGYG000317366_1_59400_56821
2. 4-Hydroxyphenylethanol:NAD+ oxidoreductase, EC 1.1.1.1
   NAD + Tyrosol <=> H+ + NADH + 4-Hydroxyphenylacetaldehyde  (cytosol)
   Genes: MGYG000317366_1_59400_56821

3-chlorotoluene degradation II
1. Phenylethylalcohol:NAD+ oxidoreductase, EC 1.1.1.1
   NAD + 2-phenylethanol <=> H+ + NADH + alpha-Tolualdehyde  (cytosol)
   Genes: MGYG000317366_1_59400_56821
2. 4-Hydroxyphenylethanol:NAD+ oxidoreductase, EC 1.1.1.1
   NAD + Tyrosol <=> H+ + NADH + 4-Hydroxyphenylacetaldehyde  (cytosol)
   Genes: MGYG000317366_1_59400_56821

2,5-xylenol and 3,5-xylenol degradation
1. Phenylethylalcohol:NAD+ oxidoreductase, EC 1.1.1.1
   NAD + 2-phenylethanol <=> H+ + NADH + alpha-Tolualdehyde  (cytosol)
   Genes: MGYG000317366_1_59400_56821
2. 4-Hydroxyphenylethanol:NAD+ oxidoreductase, EC 1.1.1.1
   NAD + Tyrosol <=> H+ + NADH + 4-Hydroxyphenylacetaldehyde  (cytosol)
   Genes: MGYG000317366_1_59400_56821

toluene degradation to benzoate
1. Phenylethylalcohol:NAD+ oxidoreductase, EC 1.1.1.1
   NAD + 2-phenylethanol <=> H+ + NADH + alpha-Tolualdehyde  (cytosol)
   Genes: MGYG000317366_1_59400_56821
2. 4-Hydroxyphenylethanol:NAD+ oxidoreductase, EC 1.1.1.1
   NAD + Tyrosol <=> H+ + NADH + 4-Hydroxyphenylacetaldehyde  (cytosol)
   Genes: MGYG000317366_1_59400_56821

PWY-8416
1. CTP:D-ribitol-5-phosphate cytidylyltransferase, EC 2.7.7.40
   CTP + Ribitol 5-phosphate <=> PPi + H+ + CDP-ribitol  (cytosol)
   Genes: MGYG000317366_11_14573_13869

4-nitrotoluene degradation I
1. 3,4-Dihydroxyphenylacetaldehyde:NAD+ oxidoreductase, EC 1.2.1.3, 1.1.1.70
   H2O + NAD + Protocatechuatealdehyde <=> 2 H+ + NADH + Homoprotocatechuate  (cytosol)
   Genes: MGYG000317366_1_59400_56821

p-cymene degradation to p-cumate
1. 3,4-Dihydroxyphenylacetaldehyde:NAD+ oxidoreductase, EC 1.2.1.3, 1.1.1.70
   H2O + NAD + Protocatechuatealdehyde <=> 2 H+ + NADH + Homoprotocatechuate  (cytosol)
   Genes: MGYG000317366_1_59400_56821

(-)-dehydrodiconiferyl alcohol degradation
1. 3,4-Dihydroxyphenylacetaldehyde:NAD+ oxidoreductase, EC 1.2.1.3, 1.1.1.70
   H2O + NAD + Protocatechuatealdehyde <=> 2 H+ + NADH + Homoprotocatechuate  (cytosol)
   Genes: MGYG000317366_1_59400_56821

L-leucine degradation I
1. 3-Methylcrotonoyl-CoA:carbon-dioxide ligase (ADP-forming), EC 6.4.1.4
   ATP + H2CO3 + Dimethylacryloyl-CoA => Phosphate + H+ + ADP + 3-Methylglutaconyl-CoA  (cytosol)
   Genes: MGYG000317366_28_15262_16605

PYR-TO-BUT-NADPH
1. (S)-3-Hydroxybutanoyl-CoA:NADP+ oxidoreductase, EC 1.1.1.36
   2 H+ + NADPH + Acetoacetyl-CoA => NADP + 3-Hydroxybutanoyl-CoA  (cytosol)
   Genes: MGYG000317366_28_11663_12394

candicidin biosynthesis
1. Acetyl-CoA carbon-dioxide ligase, EC 2.1.3.15
   Acetyl-CoA + carboxybiotin => Malonyl-CoA + BIOT  (cytosol)
   Genes: MGYG000317366_28_16632_17459
2. Acetyl-CoA:carbon-dioxide ligase (ADP-forming), EC 2.1.3.15
   Acetyl-CoA + Carboxybiotin-carboxyl-carrier protein => Malonyl-CoA + Holo-[carboxylase]  (cytosol)
   Genes: MGYG000317366_28_16632_17459

mycobactin biosynthesis
1. Malonyl-CoA:[acyl-carrier-protein] S-malonyltransferase, EC 2.3.1.39
   Malonyl-CoA + ACP => CoA + Malonyl-acyl-carrierprotein-  (cytosol)
   Genes: MGYG000317366_28_10583_11518 or MGYG000317366_28_11744_12394

mupirocin biosynthesis
1. Malonyl-CoA:[acyl-carrier-protein] S-malonyltransferase, EC 2.3.1.39
   Malonyl-CoA + ACP => CoA + Malonyl-acyl-carrierprotein-  (cytosol)
   Genes: MGYG000317366_28_10583_11518 or MGYG000317366_28_11744_12394

bryostatin biosynthesis
1. Malonyl-CoA:[acyl-carrier-protein] S-malonyltransferase, EC 2.3.1.39
   Malonyl-CoA + ACP => CoA + Malonyl-acyl-carrierprotein-  (cytosol)
   Genes: MGYG000317366_28_10583_11518 or MGYG000317366_28_11744_12394

pederin biosynthesis
1. Malonyl-CoA:[acyl-carrier-protein] S-malonyltransferase, EC 2.3.1.39
   Malonyl-CoA + ACP => CoA + Malonyl-acyl-carrierprotein-  (cytosol)
   Genes: MGYG000317366_28_10583_11518 or MGYG000317366_28_11744_12394

PWY-8438
1. Malonyl-CoA:[acyl-carrier-protein] S-malonyltransferase, EC 2.3.1.39
   Malonyl-CoA + ACP => CoA + Malonyl-acyl-carrierprotein-  (cytosol)
   Genes: MGYG000317366_28_10583_11518 or MGYG000317366_28_11744_12394

L-cysteine biosynthesis I
1. O3-acetyl-L-serine:thiosulfate 2-amino-2-carboxyethyltransferase (reducing, L-cysteine-forming), EC 2.5.1.49
   H2S2O3 + O-Acetyl-L-serine + trdrd => H+ + Acetate + L-Cysteine + Sulfite + trdox  (cytosol)
   Genes: MGYG000317366_1_24111_22978

L-selenocysteine biosynthesis I (bacteria)
1. L-Serine:tRNA(Ser) ligase (AMP-forming), EC 6.1.1.11
   ATP + L-Serine + tRNA(Ser) <=> PPi + 2 H+ + AMP + L-Seryl-tRNA(Ser)  (cytosol)
   Genes: MGYG000317366_4_80486_81742

queuosine biosynthesis
1. tRNA-guanine:queuine tRNA-ribosyltransferase, EC 2.4.2.29
   Base Q + tRNA guanine <=> H+ + Guanine + tRNA queuine  (cytosol)
   Genes: MGYG000317366_3_19975_21072

queuosine biosynthesis III (queuosine salvage)
1. tRNA-guanine:queuine tRNA-ribosyltransferase, EC 2.4.2.29
   Base Q + tRNA guanine <=> H+ + Guanine + tRNA queuine  (cytosol)
   Genes: MGYG000317366_3_19975_21072

pyrimidine deoxyribonucleotide phosphorylation
1. ATP:deoxynucleoside-phosphate phosphotransferase, EC 2.7.4.25, 2.7.4.14, 2.7.4.13
   ATP + Deoxynucleoside phosphate <=> ADP + Deoxynucleoside diphosphate  (cytosol)
   Genes: MGYG000317366_29_3223_2597

sterol biosynthesis (methylotrophs)
1. rxn06655, EC 1.1.1.170
   3 H+ + 3 NADPH + 3 O2 + Methostenol => 4 H2O + 3 NADP + CO2 + Lathosterol  (cytosol)
   Genes: MGYG000317366_12_30502_26414

tetrapyrrole biosynthesis I (from glutamate)
1. L-Glutamate:tRNA(Glu) ligase (AMP-forming), EC 6.1.1.17
   ATP + L-Glutamate + tRNA-Glu => PPi + H+ + AMP + L-Glutamyl-tRNA-Glu  (cytosol)
   Genes: MGYG000317366_49_1954_416

2-carboxy-1,4-naphthoquinol biosynthesis
1. 2-succinyl-5-enolpyruvyl-6-hydroxy-3-cyclohexene-1-carboxylate synthase, EC 2.2.1.9
   H+ + 2-Oxoglutarate + Isochorismate => CO2 + 2-Succinyl-5-enolpyruvyl-6-hydroxy-3-cyclohexene-1-carboxylate  (cytosol)
   Genes: MGYG000317366_2_90683_92314

hydrogen production I
1. electron bifurcating hydrogenase (NAD, ferredoxin), EC 1.12.1.4
   3 H+ + NADH + 2 Reducedferredoxin => NAD + 2 Oxidizedferredoxin + 2 H2  (cytosol)
   Genes: MGYG000317366_4_11066_9246 and MGYG000317366_4_13691_11937

L-alanine biosynthesis III
1. RXN-9787, EC 2.8.1.7
   L-Cysteine + a [ThiI sulfur-carrier protein]-L-cysteine => L-Alanine + a ThiI persulfide  (cytosol)
   Genes: MGYG000317366_5_23735_24778
2. RXN-9788, EC 2.8.1.7
   2 Reducedferredoxin + a ThiI persulfide + Adenylated-ThiS-Proteins => AMP + 2 Oxidizedferredoxin + a [ThiI sulfur-carrier protein]-L-cysteine + C-terminal Gly-NH-CH(2)-C(O)SH residue  (cytosol)
   Genes: MGYG000317366_5_23735_24778

molybdopterin biosynthesis
1. RXN-9787, EC 2.8.1.7
   L-Cysteine + a [ThiI sulfur-carrier protein]-L-cysteine => L-Alanine + a ThiI persulfide  (cytosol)
   Genes: MGYG000317366_5_23735_24778
2. RXN-9788, EC 2.8.1.7
   2 Reducedferredoxin + a ThiI persulfide + Adenylated-ThiS-Proteins => AMP + 2 Oxidizedferredoxin + a [ThiI sulfur-carrier protein]-L-cysteine + C-terminal Gly-NH-CH(2)-C(O)SH residue  (cytosol)
   Genes: MGYG000317366_5_23735_24778

thiazole component of thiamine diphosphate biosynthesis II
1. RXN-9787, EC 2.8.1.7
   L-Cysteine + a [ThiI sulfur-carrier protein]-L-cysteine => L-Alanine + a ThiI persulfide  (cytosol)
   Genes: MGYG000317366_5_23735_24778
2. RXN-9788, EC 2.8.1.7
   2 Reducedferredoxin + a ThiI persulfide + Adenylated-ThiS-Proteins => AMP + 2 Oxidizedferredoxin + a [ThiI sulfur-carrier protein]-L-cysteine + C-terminal Gly-NH-CH(2)-C(O)SH residue  (cytosol)
   Genes: MGYG000317366_5_23735_24778

thiazole component of thiamine diphosphate biosynthesis I
1. RXN-9787, EC 2.8.1.7
   L-Cysteine + a [ThiI sulfur-carrier protein]-L-cysteine => L-Alanine + a ThiI persulfide  (cytosol)
   Genes: MGYG000317366_5_23735_24778
2. RXN-9788, EC 2.8.1.7
   2 Reducedferredoxin + a ThiI persulfide + Adenylated-ThiS-Proteins => AMP + 2 Oxidizedferredoxin + a [ThiI sulfur-carrier protein]-L-cysteine + C-terminal Gly-NH-CH(2)-C(O)SH residue  (cytosol)
   Genes: MGYG000317366_5_23735_24778

[2Fe-2S] iron-sulfur cluster biosynthesis
1. RXN-9787, EC 2.8.1.7
   L-Cysteine + a [ThiI sulfur-carrier protein]-L-cysteine => L-Alanine + a ThiI persulfide  (cytosol)
   Genes: MGYG000317366_5_23735_24778
2. RXN-9788, EC 2.8.1.7
   2 Reducedferredoxin + a ThiI persulfide + Adenylated-ThiS-Proteins => AMP + 2 Oxidizedferredoxin + a [ThiI sulfur-carrier protein]-L-cysteine + C-terminal Gly-NH-CH(2)-C(O)SH residue  (cytosol)
   Genes: MGYG000317366_5_23735_24778

tRNA-uridine 2-thiolation and selenation (bacteria)
1. RXN-9787, EC 2.8.1.7
   L-Cysteine + a [ThiI sulfur-carrier protein]-L-cysteine => L-Alanine + a ThiI persulfide  (cytosol)
   Genes: MGYG000317366_5_23735_24778
2. RXN-9788, EC 2.8.1.7
   2 Reducedferredoxin + a ThiI persulfide + Adenylated-ThiS-Proteins => AMP + 2 Oxidizedferredoxin + a [ThiI sulfur-carrier protein]-L-cysteine + C-terminal Gly-NH-CH(2)-C(O)SH residue  (cytosol)
   Genes: MGYG000317366_5_23735_24778

bis(guanylyl molybdopterin) cofactor sulfurylation
1. RXN-9787, EC 2.8.1.7
   L-Cysteine + a [ThiI sulfur-carrier protein]-L-cysteine => L-Alanine + a ThiI persulfide  (cytosol)
   Genes: MGYG000317366_5_23735_24778
2. RXN-9788, EC 2.8.1.7
   2 Reducedferredoxin + a ThiI persulfide + Adenylated-ThiS-Proteins => AMP + 2 Oxidizedferredoxin + a [ThiI sulfur-carrier protein]-L-cysteine + C-terminal Gly-NH-CH(2)-C(O)SH residue  (cytosol)
   Genes: MGYG000317366_5_23735_24778

cytidylyl molybdenum cofactor sulfurylation
1. RXN-9787, EC 2.8.1.7
   L-Cysteine + a [ThiI sulfur-carrier protein]-L-cysteine => L-Alanine + a ThiI persulfide  (cytosol)
   Genes: MGYG000317366_5_23735_24778
2. RXN-9788, EC 2.8.1.7
   2 Reducedferredoxin + a ThiI persulfide + Adenylated-ThiS-Proteins => AMP + 2 Oxidizedferredoxin + a [ThiI sulfur-carrier protein]-L-cysteine + C-terminal Gly-NH-CH(2)-C(O)SH residue  (cytosol)
   Genes: MGYG000317366_5_23735_24778

THIAZOLE-SYN-GS1
1. RXN-9787, EC 2.8.1.7
   L-Cysteine + a [ThiI sulfur-carrier protein]-L-cysteine => L-Alanine + a ThiI persulfide  (cytosol)
   Genes: MGYG000317366_5_23735_24778
2. RXN-9788, EC 2.8.1.7
   2 Reducedferredoxin + a ThiI persulfide + Adenylated-ThiS-Proteins => AMP + 2 Oxidizedferredoxin + a [ThiI sulfur-carrier protein]-L-cysteine + C-terminal Gly-NH-CH(2)-C(O)SH residue  (cytosol)
   Genes: MGYG000317366_5_23735_24778